Alternate Carbon Metabolism in an organism or community that the file does not name
Subsystem of SRR9220024.asm1 (Gibbons-Lab/2021_microbiome_course_data), a genome-scale metabolic model of an organism or community that the file does not name. It holds 104 reactions and 90 genes.
The model file names no subsystems; reactions are grouped by the subsystem or pathway that their identifiers have in BiGG, VMH, KEGG or MetaCyc, so a group may be only a fragment of its pathway.

reaction | equation | compartment | EC | gene rule | PMID
12PPDt: S-Propane-1,2-diol facilitated transport | (S)-Propane-1,2-diol [extracellular space] ⇌ (S)-Propane-1,2-diol [cytosol] | several | - | k141_17_7 | -
AAMYLpp: Alpha-amylase (periplasm) | 1,4-alpha-D-glucan → Maltohexaose | periplasm | - | k141_12_180 | -
AB6PGH: Arbutin 6-phosphate glucohydrolase | Arbutin 6-phosphate + H2O → D-Glucose 6-phosphate + Hydroquinone | cytosol | 3.2.1.86 | k141_15_247 or k141_7_186 or k141_7_187 or (k141_7_186 and k141_7_187) | -
PGMT: Phosphoglucomutase | D-Glucose 1-phosphate ⇌ D-Glucose 6-phosphate | cytosol | 5.4.2.2, 5.4.2.5, 5.4.2.8 | k141_15_6 or k141_32_55 or k141_69_21 or k141_7_183 | -
ACM6PH: N-acetylmuramate 6-phosphate hydrolase | N-acetylmuramate 6-phosphate + H2O → N-Acetyl-D-glucosamine 6-phosphate + D-Lactate | cytosol | 4.2.1.126 | k141_15_294 | -
AGDC: N-acetylglucosamine-6-phosphate deacetylase | N-Acetyl-D-glucosamine 6-phosphate + H2O → Acetate + D-Glucosamine 6-phosphate | cytosol | 3.5.1.25 | k141_65_6 | -
G6PDA: Glucosamine-6-phosphate deaminase | D-Glucosamine 6-phosphate + H2O → D-Fructose 6-phosphate + Ammonium | cytosol | 3.5.99.6 | k141_63_21 | -
ALLULPE: Allulose 6-phosphate epimerase | Allulose 6-phosphate ⇌ D-Fructose 6-phosphate | cytosol | 5.1.3.- | k141_15_104 | -
F6PP: D-fructose 6-phosphate phosphatase | D-Fructose 6-phosphate + H2O → D-Fructose + Phosphate | cytosol | - | k141_42_78 or k141_46_16 | -
HEX7: Hexokinase (D-fructose:ATP) | ATP + D-Fructose → ADP + D-Fructose 6-phosphate + H+ | cytosol | 2.7.1.1, 2.7.1.4 | k141_15_161 or k141_15_57 or k141_17_56 or k141_42_33 | -
MAN6PI: Mannose-6-phosphate isomerase | D-Mannose 6-phosphate ⇌ D-Fructose 6-phosphate | cytosol | 5.3.1.8 | k141_15_160 | -
SBTPD: Sorbitol-6-phosphate dehydrogenase | Nicotinamide adenine dinucleotide + D-Sorbitol 6-phosphate ⇌ D-Fructose 6-phosphate + H+ + Nicotinamide adenine dinucleotide - reduced | cytosol | 1.1.1.140 | k141_12_38 or k141_6_40 | -
AMANAPEr: N-acetylmannosamine 6-phosphate epimerase | N-Acetyl-D-mannosamine 6-phosphate ⇌ N-Acetyl-D-glucosamine 6-phosphate | cytosol | 5.1.3.9 | k141_15_241 | -
ADNUC: Adenosine hydrolase | Adenosine + H2O → Adenine + D-Ribose | cytosol | 3.2.2.1, 3.2.2.7, 3.2.2.8 | k141_42_55 | -
RBK: Ribokinase | ATP + D-Ribose → ADP + H+ + Alpha-D-Ribose 5-phosphate | cytosol | 2.7.1.15 | k141_15_161 or k141_53_35 | -
PPM: Phosphopentomutase | Alpha-D-Ribose 1-phosphate ⇌ Alpha-D-Ribose 5-phosphate | cytosol | 5.4.2.2, 5.4.2.7 | k141_15_6 or k141_69_21 or k141_6_134 or k141_7_183 | -
R5PP: Ribose 5-phosphate phosphatase | H2O + Alpha-D-Ribose 5-phosphate → Phosphate + D-Ribose | cytosol | - | k141_42_78 or k141_46_16 | -
ALCD4: Alcohol dehydrogenase (butanol) | Butanol + Nicotinamide adenine dinucleotide ⇌ Butanal + H+ + Nicotinamide adenine dinucleotide - reduced | cytosol | 1.1.1.- | k141_32_10 | -
ALDD4: Aldehyde dehydrogenase (butanal, NAD) | Butanal + H2O + Nicotinamide adenine dinucleotide → Butyrate (n-C4:0) + 2 H+ + Nicotinamide adenine dinucleotide - reduced | cytosol | - | k141_17_19 | -
ALDD19xr: Aldehyde dehydrogenase (phenylacetaldehyde, NAD) | H2O + Nicotinamide adenine dinucleotide + Phenylacetaldehyde ⇌ 2 H+ + Nicotinamide adenine dinucleotide - reduced + Phenylacetic acid | cytosol | 1.2.1.39, 1.2.1.5 | k141_17_19 | -
PACCOAL: Phenylacetate-CoA ligase | ATP + Coenzyme A + Phenylacetic acid → AMP + Phenylacetyl-CoA + Diphosphate | cytosol | 6.2.1.30 | - | -
ALLK: Allose kinase | D-Allose + ATP → ADP + D-Allose 6-phosphate + H+ | cytosol | 2.7.1.55 | - | -
ALLPI: Allose 6-phosphate isomerase | D-Allose 6-phosphate ⇌ Allulose 6-phosphate | cytosol | 5.3.1.6 | k141_7_43 | -
ALLTAMH: Allantoate amidohydrolase | Allantoate + 2 H2O + 2 H+ → CO2 + 2 Ammonium + (-)-Ureidoglycolate | cytosol | 3.5.3.9 | - | -
AMANK: N-acetyl-D-mannosamine kinase | N-Acetyl-D-mannosamine + ATP → N-Acetyl-D-mannosamine 6-phosphate + ADP + H+ | cytosol | 2.7.1.60 | k141_29_84 or k141_42_33 | -
ARABDI: L-fucose isomerase | D Arabinose ⇌ D-Ribulose | cytosol | 5.3.1.3 | k141_15_107 | -
ARGDr: Arginine deiminase | L-Arginine + H2O → L-Citrulline + Ammonium | cytosol | 3.5.3.6 | k141_29_61 | -
ASCBPL: L-ascorbate 6-phosphate lactonase | L-ascorbate-6-phosphate + H2O → 3-keto-L-gulonate-6-phosphate + H+ | cytosol | 3.1.1.- | k141_65_8 | -
KG6PDC: 3-keto-L-gulonate 6-phosphate decarboxylase | 3-keto-L-gulonate-6-phosphate + H+ → CO2 + L-Xylulose 5-phosphate | cytosol | 4.1.1.85 | k141_65_12 | -
X5PL3E: L-xylulose 5-phosphate 3-epimerase | L-Xylulose 5-phosphate → L-Ribulose 5-phosphate | cytosol | 5.-.-.-, 5.1.3.22 | k141_65_13 | -
RBP4E: L-ribulose-phosphate 4-epimerase | L-Ribulose 5-phosphate ⇌ D-Xylulose 5-phosphate | cytosol | 5.1.3.4 | k141_65_14 or k141_8_22 | -
BGLA1: 6-phospho-beta-glucosidase | 6-Phospho-beta-D-glucosyl-(1,4)-D-glucose + H2O → D-Glucose 6-phosphate + D-Glucose | cytosol | - | k141_55_31 or k141_7_186 or k141_7_187 | -
CYTDH: Cytidine hydrolase | Cytidine + H2O → Cytosine + D-Ribose | cytosol | 3.2.2.3, 3.2.2.8 | k141_42_55 | -
DAPAL: 2,3-diaminopropionate amonnia lyase | 2,3-diaminopropionate + H2O + H+ → 2 Ammonium + Pyruvate | cytosol | 4.3.1.15 | - | -
DC6PH: Diacetylchitobiose-6-phosphate hydrolase | Diacetylchitobiose-6-phosphate + H2O → N-Acetyl-D-glucosamine 6-phosphate + N-Acetyl-D-glucosamine | cytosol | - | k141_7_187 | -
DHAPT: Dihydroxyacetone phosphotransferase | Dihydroxyacetone + Phosphoenolpyruvate → Dihydroxyacetone phosphate + Pyruvate | cytosol | 2.7.1.121 | (k141_32_44 and k141_32_45) or (k141_20_18 and k141_20_19 and k141_32_44 and k141_32_45) or (k141_20_18 and k141_20_19 and k141_32_43 and k141_32_44 and k141_32_45) | -
FCLPA: L-fuculose 1-phosphate aldolase | L-Fuculose 1-phosphate ⇌ Dihydroxyacetone phosphate + L-Lactaldehyde | cytosol | 4.1.2.17 | k141_15_106 | -
G3PD2: Glycerol-3-phosphate dehydrogenase (NADP) | Glycerol 3-phosphate + Nicotinamide adenine dinucleotide phosphate ⇌ Dihydroxyacetone phosphate + H+ + Nicotinamide adenine dinucleotide phosphate - reduced | cytosol | 1.1.1.94 | k141_28_26 or k141_42_7 | -
RMPA: Rhamnulose-1-phosphate aldolase | L-Rhamnulose 1-phosphate ⇌ Dihydroxyacetone phosphate + L-Lactaldehyde | cytosol | 4.1.2.19 | k141_15_108 | -
TGBPA: Tagatose-bisphosphate aldolase | D-Tagatose 1,6-biphosphate ⇌ Dihydroxyacetone phosphate + Glyceraldehyde 3-phosphate | cytosol | 4.1.2.40 | k141_15_222 or k141_42_153 or k141_6_117 | -
GAPP: Glyceraldehyde-3-phosphate phosphatase | Glyceraldehyde 3-phosphate + H2O → D-Glyceraldehyde + Phosphate | cytosol | - | k141_46_16 | -
ALCD19: Alcohol dehydrogenase (glycerol) | D-Glyceraldehyde + H+ + Nicotinamide adenine dinucleotide - reduced ⇌ Glycerol + Nicotinamide adenine dinucleotide | cytosol | 1.1.1.21, 1.1.1.72 | k141_14_26 or k141_15_331 or k141_32_10 | -
GLYK: Glycerol kinase | ATP + Glycerol → ADP + Glycerol 3-phosphate + H+ | cytosol | 2.7.1.30 | k141_17_5 or k141_8_109 | -
G3PT: Glycerol-3-phosphatase | Glycerol 3-phosphate + H2O → Glycerol + Phosphate | cytosol | 3.1.3.2, 3.1.3.21 | k141_28_2 | -
LCADi: Lactaldehyde dehydrogenase | H2O + L-Lactaldehyde + Nicotinamide adenine dinucleotide → 2 H+ + L-Lactate + Nicotinamide adenine dinucleotide - reduced | cytosol | 1.2.1.22 | k141_17_19 | -
DRBK: Deoxyribokinase | ATP + Deoxyribose → 2-Deoxy-D-ribose 5-phosphate + ADP + H+ | cytosol | 2.7.1.15 | k141_15_161 or k141_53_35 | -
DRPA: Deoxyribose-phosphate aldolase | 2-Deoxy-D-ribose 5-phosphate → Acetaldehyde + Glyceraldehyde 3-phosphate | cytosol | 4.1.2.4 | k141_6_140 | -
ALDD2x: Aldehyde dehydrogenase (acetaldehyde, NAD) | Acetaldehyde + H2O + Nicotinamide adenine dinucleotide → Acetate + 2 H+ + Nicotinamide adenine dinucleotide - reduced | cytosol | 1.2.1.3, 1.2.1.5 | k141_17_19 | -
ALDD2y: Aldehyde dehydrogenase (acetaldehyde, NADP) | Acetaldehyde + H2O + Nicotinamide adenine dinucleotide phosphate → Acetate + 2 H+ + Nicotinamide adenine dinucleotide phosphate - reduced | cytosol | 1.2.1.-, 1.2.1.4, 1.2.1.5 | k141_12_228 or k141_17_19 | -
PPM2: Phosphopentomutase 2 (deoxyribose) | 2-Deoxy-D-ribose 1-phosphate ⇌ 2-Deoxy-D-ribose 5-phosphate | cytosol | 5.4.2.7 | k141_6_134 | -
F1PP: D-fructose 1-phosphate phosphatase | D-Fructose 1-phosphate + H2O → D-Fructose + Phosphate | cytosol | - | k141_42_78 or k141_46_16 | -
FCI: L-fucose isomerase | L-Fucose ⇌ L-fuculose | cytosol | 5.3.1.3 | k141_15_107 | -
FCLK: L-fuculokinase | ATP + L-fuculose → ADP + L-Fuculose 1-phosphate + H+ | cytosol | 2.7.1.51 | - | -
FFSD: Beta-fructofuranosidase | H2O + Sucrose 6-phosphate → D-Fructose + D-Glucose 6-phosphate | cytosol | 3.2.1.26 | k141_53_86 | -
FRUK: Fructose-1-phosphate kinase | ATP + D-Fructose 1-phosphate → ADP + D-Fructose 1,6-bisphosphate + H+ | cytosol | 2.7.1.56 | k141_15_21 or k141_15_223 or k141_53_35 | -
GALS3: A-galactosidase (melibiose) | H2O + Melibiose → D-Galactose + D-Glucose | cytosol | 3.2.1.22 | k141_12_180 or k141_15_43 | -
GALKr: Galactokinase | ATP + D-Galactose ⇌ ADP + Alpha-D-Galactose 1-phosphate + H+ | cytosol | 2.7.1.6 | k141_32_15 or k141_69_42 | -
GGGABAH: Gamma-glutamyl-gamma-aminobutyric acid hydrolase | Gamma-glutamyl-gamma aminobutyric acid + H2O → 4-Aminobutanoate + L-Glutamate | cytosol | 3.5.1.94 | k141_42_92 | -
GGPTRCS: Gamma glutamyl putrescine synthase | ATP + L-Glutamate + Putrescine → ADP + Gamma-glutamyl-putrescine + H+ + Phosphate | cytosol | 6.3.1.11 | k141_42_164 | -
GGPTRCO: Gamma glutamyl putrescine oxidase | Gamma-glutamyl-putrescine + H2O + O2 → Gamma-glutamyl-gamma-butyraldehyde + Hydrogen peroxide + Ammonium | cytosol | - | - | -
GLTPD: Galactitol-1-phosphate dehydrogenase | Galactitol 1-phosphate + Nicotinamide adenine dinucleotide ⇌ H+ + Nicotinamide adenine dinucleotide - reduced + D-Tagatose 6-phosphate | cytosol | 1.1.1.251 | k141_53_12 | -
PFK_2: Phosphofructokinase | ATP + D-Tagatose 6-phosphate → ADP + H+ + D-Tagatose 1,6-biphosphate | cytosol | 2.7.1.11, 2.7.1.144, 2.7.1.56 | k141_15_21 or k141_15_223 or k141_18_8 | -
HADPCOADH3: 3-hydroxyadipyl-CoA dehydrogenase (NAD+) | (3S)-3-Hydroxyadipyl-CoA + Nicotinamide adenine dinucleotide ⇌ H+ + Nicotinamide adenine dinucleotide - reduced + 3-Oxoadipyl-CoA | cytosol | 1.1.1.157, 1.1.1.35 | - | -
HPYRRx: Hydroxypyruvate reductase (NADH) | H+ + Hydroxypyruvate + Nicotinamide adenine dinucleotide - reduced → (R)-Glycerate + Nicotinamide adenine dinucleotide | cytosol | 1.1.1.26, 1.1.1.29, 1.1.1.81 | k141_20_47 or k141_53_13 or k141_8_13 | -
TRSARr: Tartronate semialdehyde reductase | 2-Hydroxy-3-oxopropanoate + H+ + Nicotinamide adenine dinucleotide - reduced ⇌ (R)-Glycerate + Nicotinamide adenine dinucleotide | cytosol | 1.1.1.60 | k141_20_15 | -
INOSTO: Myo-Inositol:oxygen oxidoreductase | Myo-Inositol + O2 ⇌ D-Glucuronate + H2O + H+ | cytosol | 1.13.99.1 | - | -
GUI1: Glucuronate isomerase (D-glucuronate) | D-Glucuronate ⇌ D-Fructuronate | cytosol | 5.3.1.12 | - | -
MANAO: Mannonate oxidoreductase | D-Mannonate + Nicotinamide adenine dinucleotide ⇌ D-Fructuronate + H+ + Nicotinamide adenine dinucleotide - reduced | cytosol | 1.1.1.57 | - | -
LACZ: B-galactosidase | H2O + Lactose → D-Galactose + D-Glucose | cytosol | 3.2.1.108, 3.2.1.23 | k141_15_44 or k141_15_55 | -
LACZpp: B-galactosidase | H2O + Lactose → D-Galactose + D-Glucose | periplasm | 3.2.1.108, 3.2.1.23 | k141_15_55 | -
MANPGH: 2-O-alpha-mannosyl-6-phosphate-D-glycerate hydrolase | H2O + 2(alpha-D-Mannosyl-6-phosphate)-D-glycerate → (R)-Glycerate + D-Mannose 6-phosphate | cytosol | 3.2.1.170 | k141_17_55 | -
MN6PP: Mannose 6-phosphate phosphatase | H2O + D-Mannose 6-phosphate → D-Mannose + Phosphate | cytosol | - | k141_42_78 or k141_46_16 | -
HEX4: Hexokinase (D-mannose:ATP) | ATP + D-Mannose → ADP + H+ + D-Mannose 6-phosphate | cytosol | 2.7.1.1, 2.7.1.7 | k141_42_33 | -
PMANM: Phosphomannomutase | D-Mannose 1-phosphate ⇌ D-Mannose 6-phosphate | cytosol | 5.4.2.8 | k141_15_6 or k141_69_21 or k141_7_183 | -
MLTG5: Maltodextrin glucosidase (maltoheptaose) | H2O + Maltoheptaose → D-Glucose + Maltohexaose | cytosol | 3.2.1.20 | k141_12_180 or k141_36_68 | -
MLTG4: Maltodextrin glucosidase (maltohexaose) | H2O + Maltohexaose → D-Glucose + Maltopentaose | cytosol | 3.2.1.20 | k141_12_180 or k141_36_68 | -
MLTG3: Maltodextrin glucosidase (maltopentaose) | H2O + Maltopentaose → D-Glucose + Maltotetraose | cytosol | 3.2.1.20, 3.2.1.74 | k141_12_180 or k141_36_68 | -
MLTG2: Maltodextrin glucosidase (maltotetraose) | H2O + Maltotetraose → D-Glucose + Maltotriose | cytosol | - | k141_12_180 or k141_36_68 | -
MLTG1: Maltodextrin glucosidase (maltotriose) | H2O + Maltotriose → D-Glucose + Maltose | cytosol | 3.2.1.20 | k141_12_180 or k141_36_68 | -
MTI: Maltose trehalose isomerase | Trehalose ⇌ Maltose | cytosol | 5.4.99.16 | k141_32_83 or k141_36_68 | -
MNNH: D-mannonate hydrolyase | D-Mannonate → 2-Dehydro-3-deoxy-D-gluconate + H2O | cytosol | 4.2.1.8 | - | -
DDGLK: 2-dehydro-3-deoxygluconokinase | 2-Dehydro-3-deoxy-D-gluconate + ATP → 2-Dehydro-3-deoxy-D-gluconate 6-phosphate + ADP + H+ | cytosol | 2.7.1.178, 2.7.1.45 | k141_15_255 | -
OBTFL: 2-Oxobutanoate formate lyase | 2-Oxobutanoate + Coenzyme A → Formate + Propanoyl-CoA | cytosol | 2.3.1.54 | k141_53_131 or k141_53_132 or (k141_53_131 and k141_53_132) | -
PCNO: Propanoyl-CoA:NADP+ 2-oxidoreductase | Nicotinamide adenine dinucleotide phosphate + Propanoyl-CoA ⇌ H+ + Nicotinamide adenine dinucleotide phosphate - reduced + Propenoyl-CoA | cytosol | 1.3.1.-, 1.3.1.84 | k141_15_331 | -
PTA2: Phosphate acetyltransferase | Phosphate + Propanoyl-CoA → Coenzyme A + Propanoyl phosphate | cytosol | 2.3.1.222, 2.3.1.8 | k141_15_313 | -
PPAKr: Propionate kinase | ADP + Propanoyl phosphate ⇌ ATP + Propionate (n-C3:0) | cytosol | 2.7.2.15 | k141_64_3 | -
PGLYCP: Phosphoglycolate phosphatase | 2-Phosphoglycolate + H2O → Glycolate + Phosphate | cytosol | 3.1.3.18 | k141_28_2 or k141_32_55 or k141_46_16 | -
GLYCTO2: Glycolate oxidase | Glycolate + Ubiquinone-8 → Glyoxylate + Ubiquinol-8 | cytosol | - | k141_42_107 | -
GLYCTO3: Glycolate oxidase | Glycolate + Menaquinone 8 → Glyoxylate + Menaquinol 8 | cytosol | - | k141_42_107 | -
GLYCTO4: Glycolate oxidase | 2-Demethylmenaquinone 8 + Glycolate → 2-Demethylmenaquinol 8 + Glyoxylate | cytosol | - | k141_42_107 | -
PPDOy: Propane-1,2-diol:NADP+ 1-oxidoreductase | H+ + D-Lactaldehyde + Nicotinamide adenine dinucleotide phosphate - reduced → (R)-Propane-1,2-diol + Nicotinamide adenine dinucleotide phosphate | cytosol | 1.1.1 | k141_29_47 or k141_53_53 | -
RMI: L-rhamnose isomerase | L-Rhamnose ⇌ L-Rhamnulose | cytosol | 5.3.1.14 | - | -
RMK: Rhamnulokinase | ATP + L-Rhamnulose → ADP + H+ + L-Rhamnulose 1-phosphate | cytosol | 2.7.1.5 | k141_15_108 | -
RU5PP: Ribulose-5-Phosphate Phosphatase | H2O + D-Ribulose 5-phosphate → Phosphate + D-Ribulose | cytosol | - | k141_46_16 | -
SUCR: Sucrose hydrolyzing enzyme | H2O + Sucrose → D-Fructose + D-Glucose | cytosol | 2.4.1.10, 2.4.1.4, 2.4.1.9, 3.2.1.10, 3.2.1.20, 3.2.1.26, 3.2.1.48 | k141_12_136 or k141_36_68 or k141_53_86 | -
TRE6PH: Trehalose-6-phosphate hydrolase | H2O + Alpha,alpha'-Trehalose 6-phosphate → D-Glucose 6-phosphate + D-Glucose | cytosol | 3.2.1.122, 3.2.1.93 | k141_32_83 or k141_36_68 | -
UACGAMPpp: UDP-N-acetyl-D-glucosamine pyrophosphohydrolase (periplasm) | H2O + UDP-N-acetyl-D-glucosamine → N-Acetyl-D-glucosamine 1-phosphate + 2 H+ + UMP | periplasm | 3.6.1.45 | k141_15_267 | -
ACGAM1PPpp: N-acetyl-D-glucosamine 1-phosphatase (periplasm) | N-Acetyl-D-glucosamine 1-phosphate + H2O → N-Acetyl-D-glucosamine + Phosphate | periplasm | 3.1.3.10 | - | -
UDPG4E: UDPglucose 4-epimerase | UDPglucose ⇌ UDPgalactose | cytosol | 5.1.3.2 | k141_20_56 or k141_29_78 or k141_7_166 | -
URIH: Uridine hydrolase | H2O + Uridine → D-Ribose + Uracil | cytosol | 3.2.2.3 | k141_42_55 | -
XYLK: Xylulokinase | ATP + D-Xylulose → ADP + H+ + D-Xylulose 5-phosphate | cytosol | 2.7.1.17 | k141_8_109 | -
5DGLCNR: 5-dehydro-D-gluconate reductase | 5-Dehydro-D-gluconate + H+ + Nicotinamide adenine dinucleotide phosphate - reduced → D-Gluconate + Nicotinamide adenine dinucleotide phosphate | cytosol | 1.1.1.69 | k141_29_36 | -
5DKGR: 5-keto-D-gluconate 5-reductase | D-Gluconate + Nicotinamide adenine dinucleotide ⇌ 5-Dehydro-D-gluconate + H+ + Nicotinamide adenine dinucleotide - reduced | cytosol | - | k141_29_36 | -
GNK: Gluconokinase | ATP + D-Gluconate → 6-Phospho-D-gluconate + ADP + H+ | cytosol | 2.7.1.12 | k141_8_109 | -

Genes: k141_17_7, k141_29_36, k141_12_180, k141_15_247, k141_7_186, k141_7_187, k141_15_294, k141_42_55, k141_65_6, k141_14_26, k141_15_331, k141_32_10, k141_17_19, k141_12_228, k141_7_43, k141_15_104, k141_15_241, k141_29_84, k141_42_33, k141_15_107, k141_29_61, k141_65_8, k141_55_31, k141_15_255, k141_32_44, k141_32_45, k141_20_18, k141_20_19, k141_32_43, k141_15_161, k141_53_35, k141_6_140, k141_42_78, k141_46_16, k141_15_106, k141_53_86, k141_15_21, k141_15_223, k141_28_26, k141_42_7, k141_28_2, k141_63_21, k141_32_15, k141_69_42, k141_15_43, k141_42_92, k141_42_164, k141_53_12, k141_42_107, k141_17_5, k141_8_109, k141_15_57, k141_17_56, k141_20_47, k141_53_13, k141_8_13, k141_65_12, k141_15_44, k141_15_55, k141_15_160, k141_17_55, k141_36_68, k141_32_83, k141_53_131, k141_53_132, k141_18_8, k141_32_55, k141_15_6, k141_69_21, k141_7_183, k141_64_3, k141_29_47, k141_53_53, k141_6_134, k141_15_313, k141_65_14, k141_8_22, k141_15_108, k141_12_38, k141_6_40, k141_12_136, k141_15_222, k141_42_153, k141_6_117, k141_20_15, k141_15_267, k141_20_56, k141_29_78, k141_7_166, k141_65_13